One subsystem of Path2Models BMID000000141504, a genome-scale metabolic model of Francisella tularensis subsp. holarctica (strain OSU18): 18 reactions and 9 genes.
The model assigns no subsystems; reactions are grouped by the KEGG pathway of their KEGG reaction, so a group may be only a fragment of its pathway. Arrows are two-way because the pipeline did not curate directions.

- H(+) + 2-methoxy-6-(all-trans-octaprenyl)phenol + S-adenosyl-L-homocysteine ⇌ S-adenosyl-L-methionine + 3-(all-trans-octaprenyl)benzene-1,2-diol in the intracellular. S-adenosyl-L-methionine:3-(all-trans-octaprenyl)benzene-1,2-diol 2-O-methyltransferase (EC 2.1.1.222, 2.1.1.64), encoded by FTH_1581.
- 3-(all-trans-octaprenyl)benzene-1,2-diol + H2O + NADP(+) ⇌ H(+) + 2-octaprenylphenol + dioxygen + NADPH in the intracellular. R04987 (EC 1.14.13.-), encoded by FTH_0399.
- H2O + NADP(+) + 2-Polyprenyl-6-hydroxyphenol ⇌ H(+) + dioxygen + 2-Polyprenylphenol + NADPH in the intracellular. 2-polyprenylphenol,NADPH:oxygen oxidoreductase (6-hydroxylating), encoded by FTH_0399.
- H2O + NADP(+) + 2-Polyprenyl-3-methyl-5-hydroxy-6-methoxy-1,4-benzoquinone ⇌ H(+) + dioxygen + NADPH + 2-Polyprenyl-3-methyl-6-methoxy-1,4-benzoquinone in the intracellular. R08775 (EC 1.14.13.-), encoded by FTH_0968.
- S-adenosyl-L-homocysteine + 2-Polyprenyl-3-methyl-6-methoxy-1,4-benzoquinone ⇌ S-adenosyl-L-methionine + 2-Polyprenyl-6-methoxy-1,4-benzoquinone in the intracellular. R08774 (EC 2.1.1.201), encoded by FTH_0397.
- H2O + 2-Polyprenyl-6-methoxy-1,4-benzoquinone ⇌ dioxygen + 2-Polyprenyl-6-methoxyphenol in the intracellular. R08773 (EC 1.14.13.-), encoded by FTH_0728.
- H(+) + S-adenosyl-L-homocysteine + 2-Polyprenyl-6-methoxyphenol ⇌ S-adenosyl-L-methionine + 2-Polyprenyl-6-hydroxyphenol in the intracellular. S-adenosyl-L-methionine:3-polyprenylcatechol 1-O-methyltransferase (EC 2.1.1.222), encoded by FTH_1581.
- S-adenosyl-L-homocysteine + Ubiquinone ⇌ S-adenosyl-L-methionine + 2-Polyprenyl-3-methyl-5-hydroxy-6-methoxy-1,4-benzoquinone in the intracellular. R08781 (EC 2.1.1.114, 2.1.1.64), encoded by FTH_1581.
- H(+) + S-adenosyl-L-homocysteine + Ubiquinone-8 ⇌ S-adenosyl-L-methionine + 5-hydroxy-6-methoxy-3-methyl-2-octaprenyl-1,4-benzoquinone in the intracellular. R05614 (EC 2.1.1.64), encoded by FTH_1581.
- H(+) + Phylloquinone + S-adenosyl-L-homocysteine ⇌ S-adenosyl-L-methionine + demethylphylloquinone in the intracellular. R06859 (EC 2.1.1.163), encoded by FTH_0397.
- H(+) + S-adenosyl-L-homocysteine + Menaquinone ⇌ S-adenosyl-L-methionine + 2-Demethylmenaquinone in the intracellular. S-adenosyl-L-methione:demethylmenaquinone methyltransferase (EC 2.1.1.163), encoded by FTH_0397.
- H(+) + S-adenosyl-L-homocysteine + 2-Octaprenyl-3-methyl-6-methoxy-1,4-benzoquinone ⇌ S-adenosyl-L-methionine + 6-methoxy-2-octaprenyl-1,4-benzoquinone in the intracellular. methyltransferase (EC 2.1.1.163, 2.1.1.201), encoded by FTH_0397.
- 2-methoxy-6-(all-trans-octaprenyl)phenol + dioxygen + NADPH ⇌ 6-methoxy-2-octaprenyl-1,4-benzoquinone + H2O + NADP(+) in the intracellular. R04989 (EC 1.14.13.-), encoded by FTH_0728.
- H(+) + H2O + NADP(+) + 2-Hexaprenyl-3-methyl-5-hydroxy-6-methoxy-1,4-benzoquinone ⇌ H(+) + dioxygen + NADPH + 2-Hexaprenyl-3-methyl-6-methoxy-1,4-benzoquinone in the intracellular. R04984 (EC 1.14.13.-), encoded by FTH_0968.
- 2-oxoglutarate + L-tyrosine zwitterion ⇌ 3-(4-hydroxyphenyl)pyruvate + L-glutamate in the intracellular. L-tyrosine:2-oxoglutarate aminotransferase (EC 2.6.1.1, 2.6.1.5, 2.6.1.57, 2.6.1.9), encoded by FTH_0378 or FTH_0783.
- 4-hydroxybenzoate + pyruvate ⇌ chorismate(2-) in the intracellular. chorismate pyruvate-lyase (4-hydroxybenzoate-forming) (EC 4.1.3.40), encoded by FTH_0351.
- H(+) + diphosphate(3-) + 4-Hydroxy-3-polyprenylbenzoate ⇌ 4-hydroxybenzoate + all-trans-Polyprenyl diphosphate in the intracellular. Polyisopentenylpyrolinate:4-hydroxybenzoate nonaprenyltransferase (EC 2.5.1.-, 2.5.1.39), encoded by FTH_0350.
- 4-hydroxybenzoate + all-trans-Octaprenyl diphosphate ⇌ diphosphate(3-) + 4-hydroxy-3-octaprenylbenzoate in the intracellular. all-trans-octaprenyl-diphosphate:4-hydroxybenzoate 3-octaprenyltransferase (EC 2.5.1.-, 2.5.1.39), encoded by FTH_0350.

Subsystem: Ubiquinone and other terpenoid-quinone biosynthesis